Threonine and Lysine Metabolism in Bacillus subtilis subsp. subtilis str. 168
Subsystem of nim1_transposed_filled_constrained (YahyaFarooqi/AntiGEM), a genome-scale metabolic model of Bacillus subtilis subsp. subtilis str. 168. It holds 9 reactions and 11 genes.
The model file names no subsystems; reactions are grouped by the subsystem or pathway that their identifiers have in BiGG, VMH, KEGG or MetaCyc, so a group may be only a fragment of its pathway.

reaction | equation | compartment | EC | gene rule | PMID
ASPK: Aspartate kinase | L-Aspartate + ATP -> 4-Phospho-L-aspartate + ADP | cytosol | 2.7.2.4 | dapG or lysCA or thrD | -
ASAD: Aspartate-semialdehyde dehydrogenase | 4-Phospho-L-aspartate + H+ + Nicotinamide adenine dinucleotide phosphate - reduced -> L-Aspartate 4-semialdehyde + Nicotinamide adenine dinucleotide phosphate + Phosphate | cytosol | 1.2.1.11 | asd | -
DHDPS: Dihydrodipicolinate synthase | L-Aspartate 4-semialdehyde + Pyruvate -> 2,3-Dihydrodipicolinate + 2 H2O + H+ | cytosol | - | dapA | -
DHDPRy: Dihydrodipicolinate reductase (NADPH) | 2,3-Dihydrodipicolinate + H+ + Nicotinamide adenine dinucleotide phosphate - reduced -> Nicotinamide adenine dinucleotide phosphate + 2,3,4,5-Tetrahydrodipicolinate | cytosol | 1.3.1.26 | dapB | -
HSDy: Homoserine dehydrogenase (NADPH) | L-Aspartate 4-semialdehyde + H+ + Nicotinamide adenine dinucleotide phosphate - reduced -> L-Homoserine + Nicotinamide adenine dinucleotide phosphate | cytosol | 1.1.1.3 | hom | -
HSK: Homoserine kinase | ATP + L-Homoserine -> ADP + H+ + O-Phospho-L-homoserine | cytosol | 2.7.1.39 | thrB | -
THRS: Threonine synthase | H2O + O-Phospho-L-homoserine -> Phosphate + L-Threonine | cytosol | 4.2.3.1 | thrC | -
DAPE: Diaminopimelate epimerase | LL-2,6-Diaminoheptanedioate -> Meso-2,6-Diaminoheptanedioate | cytosol | 5.1.1.7 | dapF | -
DAPDC: Diaminopimelate decarboxylase | Meso-2,6-Diaminoheptanedioate + H+ -> CO2 + L-Lysine | cytosol | 4.1.1.20 | lysA | -

Genes: asd, dapG, lysCA, thrD, lysA, dapF, dapB, dapA, hom, thrB, thrC